# Cationic antimicrobial peptide (CAMP) resistance - Brucella melitensis NI
KEGG pathway bmw01503
Organism: Brucella melitensis NI (Prokaryotes > Bacteria > Alphaproteobacteria > Brucella)
Projected from a reference pathway through KEGG orthologs, so not all of it need apply to this organism.
Class: Human Diseases > Drug resistance: antimicrobial

[Interactions and regulation (reference wiring, genes placed by orthology)]
* Key: -> activation, -| inhibition, => induced expression, =| repressed expression, --- binding, -+- dissociation, ..> indirect effect, -/- lost interaction, ... state change.
* BMNI_I0318 [acrA]/BMNI_II0317 [acrA]/BMNI_I1063 [acrA] --- BMNI_I1062 [acrB]/BMNI_I0319 [acrB]/BMNI_II0316 [acrB]
* the complex of BMNI_I0318 [acrA]/BMNI_II0317 [acrA]/BMNI_I1063 [acrA] + BMNI_I1062 [acrB]/BMNI_I0319 [acrB]/BMNI_II0316 [acrB] --- BMNI_I0928 [tolC]
* BMNI_I1121 [lpxA] -> KDO2-lipid A

[Genes]
* BMNI_I1851: sulfatase [K03760; EC 2.7.8.43]
* BMNI_I0902: N-acetylmuramoyl-L-alanine amidase [K01448; EC 3.5.1.28]
* BMNI_I0615: protease Do [K04771; EC 3.4.21.107]
* BMNI_I1349: protease Do [K04771; EC 3.4.21.107]
* BMNI_I0318: efflux transporter, RND family, MFP subunit [K03585]
* BMNI_II0317: efflux transporter, RND family, MFP subunit [K03585]
* BMNI_I1063: efflux transporter, RND family, MFP subunit [K03585]
* BMNI_I1062: acriflavin resistance protein [K18138]
* BMNI_I0319: transporter, hydrophobe/amphiphile efflux-1, HAE1 family protein [K18138]
* BMNI_II0316: Hydrophobe/amphiphile efflux-1 family protein [K18138]
* BMNI_I0928: type I secretion outer membrane protein, TolC family [K12340]
* BMNI_I1121: UDP-N-acetylglucosamine acyltransferase [K00677; EC 2.3.1.129]
* BMNI_II0551: oxacillin resistance-associated protein FMTC [K14205; EC 2.3.2.3]
